One subsystem of Path2Models BMID000000140793, a genome-scale metabolic model of Methylibium petroleiphilum (strain PM1): 9 reactions and 6 genes.
The model assigns no subsystems; reactions are grouped by the KEGG pathway of their KEGG reaction, so a group may be only a fragment of its pathway. Arrows are two-way because the pipeline did not curate directions.

1. UTP:alpha-D-glucose-1-phosphate uridylyltransferase, EC 2.7.7.9
   H(+) + diphosphate(3-) + UDP-D-glucose(2-) <-> H(+) + UTP (3-) + alpha-D-glucose 1-phosphate(2-)  (intracellular)
   Genes: Mpe_A1135 or MetaCyc_GHBE_1146_MONOMER

2. UDP-glucose:alpha-D-galactose-1-phosphate uridylyltransferase, EC 2.7.7.12
   alpha-D-galactose 1-phosphate(2-) + UDP-D-glucose(2-) <-> alpha-D-glucose 1-phosphate(2-) + UDP-alpha-D-galactose  (intracellular)

3. alpha-D-Glucose 1-phosphate 1,6-phosphomutase, EC 5.4.2.10, 5.4.2.2, 5.4.2.5, 5.4.2.6, 5.4.2.8
   alpha-D-glucose 6-phosphate(2-) <-> alpha-D-glucose 1-phosphate(2-)  (intracellular)
   Genes: MetaCyc_GHBE_1283_MONOMER

4. UDP-glucose 4-epimerase, EC 5.1.3.2
   UDP-D-glucose(2-) <-> UDP-alpha-D-galactose  (intracellular)
   Genes: Mpe_A1914 or MetaCyc_GHBE_1937_MONOMER

5. UDP-D-galactopyranose furanomutase, EC 5.4.99.9
   UDP-alpha-D-galactose <-> UDP-alpha-D-galactofuranose  (intracellular)

6. UTP:D-Tagatose 6-phosphate 1-phosphotransferase, EC 2.7.1.11
   2 H(+) + D-tagatose 1,6-bisphosphate + UDP <-> UTP (3-) + D-tagatofuranose 6-phosphate(2-)  (intracellular)
   Genes: Mpe_A2776

7. ATP:D-tagatose-6-phosphate 1-phosphotransferase, EC 2.7.1.11, 2.7.1.144, 2.7.1.145, 2.7.1.56
   H(+) + D-tagatose 1,6-bisphosphate + ADP <-> ATP + D-tagatofuranose 6-phosphate(2-)  (intracellular)
   Genes: Mpe_A2776

8. CTP:D-Tagatose 6-phosphate 1-phosphotransferase, EC 2.7.1.11
   2 H(+) + D-tagatose 1,6-bisphosphate + CDP <-> CTP(3-) + D-tagatofuranose 6-phosphate(2-)  (intracellular)
   Genes: Mpe_A2776

9. ITP:D-Tagatose 6-phosphate 1-phosphotransferase, EC 2.7.1.11
   2 H(+) + D-tagatose 1,6-bisphosphate + IDP <-> ITP(3-) + D-tagatofuranose 6-phosphate(2-)  (intracellular)
   Genes: Mpe_A2776

Subsystem: Galactose metabolism